Murein Recycling in Mus musculus
Subsystem of Published model iMM1415, a genome-scale metabolic model of Mus musculus. It holds 1 reaction and 1 gene.
The model file names no subsystems; reactions are grouped by the subsystem or pathway that their identifiers have in BiGG, VMH, KEGG or MetaCyc, so a group may be only a fragment of its pathway.

reaction | equation | compartment | EC | gene rule | PMID
ACGAMK: N-acetylglucosamine kinase | N-Acetyl-D-glucosamine + ATP C10H12N5O13P3 → N-Acetyl-D-glucosamine 6-phosphate + ADP C10H12N5O10P2 + H+ | cytosol | 2.7.1.59 | Nagk | -